Nucleotide metabolism - Aquincola tertiaricarbonis
KEGG pathway ater01232
Organism: Aquincola tertiaricarbonis (Prokaryotes > Bacteria > Betaproteobacteria > Aquincola)
The steps and any description are KEGG's general ones. This genome's genes are matched to them by orthology.
Class: Pathway map

[Deoxyribonucleotide biosynthesis, ADP/GDP/CDP/UDP => dATP/dGTP/dCTP/dUTP (module M00053, complete in this genome)]
(1) ADP => dADP. dADP + Thioredoxin disulfide + H2O <=> Thioredoxin + ADP (R02017, EC 1.17.4.1). Catalysed by ribonucleoside-diphosphate reductase alpha chain: MW290_27810; ribonucleoside-diphosphate reductase beta chain: MW290_27805.
(2) dADP <=> dATP. ATP + dADP <=> ADP + dATP (R01137, EC 2.7.4.6). Catalysed by nucleoside-diphosphate kinase: ndk (MW290_24305).
(3) New starting compound: GDP => dGDP. dGDP + Thioredoxin disulfide + H2O <=> GDP + Thioredoxin (R02019, EC 1.17.4.1). Catalysed by ribonucleoside-diphosphate reductase alpha chain: MW290_27810; ribonucleoside-diphosphate reductase beta chain: MW290_27805.
(4) dGDP <=> dGTP. ATP + dGDP <=> ADP + dGTP (R01857, EC 2.7.4.6). Catalysed by nucleoside-diphosphate kinase: ndk.
(5) New starting compound: CDP => dCDP. dCDP + Thioredoxin disulfide + H2O <=> Thioredoxin + CDP (R02024, EC 1.17.4.1). Catalysed by ribonucleoside-diphosphate reductase alpha chain: MW290_27810; ribonucleoside-diphosphate reductase beta chain: MW290_27805.
(6) dCDP <=> dCTP. ATP + dCDP <=> ADP + dCTP (R02326, EC 2.7.4.6). Catalysed by nucleoside-diphosphate kinase: ndk.
(7) New starting compound: UDP <=> dUDP. dUDP + Thioredoxin disulfide + H2O <=> Thioredoxin + UDP (R02018, EC 1.17.4.1). Catalysed by ribonucleoside-diphosphate reductase alpha chain: MW290_27810; ribonucleoside-diphosphate reductase beta chain: MW290_27805.
(8) dUDP <=> dUTP. ATP + dUDP <=> ADP + dUTP (R02331, EC 2.7.4.6). Catalysed by nucleoside-diphosphate kinase: ndk.

[Pyrimidine deoxyribonucleotide biosynthesis, UDP => dTTP (module M00938, complete in this genome)]
(1) UDP <=> dUDP. Reaction R02018 (MW290_27810, MW290_27805), as in step 7 of module M00053.
(2) dUDP <=> dUTP. Reaction R02331 (ndk), as in step 8 of module M00053.
(3) dUTP => dUMP. dUTP + H2O <=> dUMP + Diphosphate (R02100, EC 3.6.1.23). Catalysed by dUTP diphosphatase: dut (MW290_19090).
(4) dUMP => dTMP. dUMP + 5,10-Methylenetetrahydrofolate <=> Dihydrofolate + dTMP (R02101, EC 2.1.1.45). Catalysed by thymidylate synthase: MW290_22025.
(5) dTMP => dTDP. ATP + dTMP <=> ADP + dTDP (R02094, EC 2.7.4.9). Catalysed by dTMP kinase: tmk (MW290_13190).
(6) dTDP <=> dTTP. ATP + dTDP <=> ADP + dTTP (R02093, EC 2.7.4.6). Catalysed by nucleoside-diphosphate kinase: ndk.

[Guanine ribonucleotide biosynthesis, IMP => GDP,GTP (module M00050, complete in this genome)]
(1) IMP => Xanthosine 5'-phosphate. IMP + NAD+ + H2O <=> Xanthosine 5'-phosphate + NADH + H+ (R01130, EC 1.1.1.205). Catalysed by IMP dehydrogenase: guaB (MW290_23635).
(2) Xanthosine 5'-phosphate => GMP. ATP + Xanthosine 5'-phosphate + Ammonia <=> AMP + Diphosphate + GMP (R01230, EC 6.3.5.2). Catalysed by GMP synthase (glutamine-hydrolysing): guaA (MW290_23625). Alternatively: ATP + Xanthosine 5'-phosphate + L-Glutamine + H2O <=> AMP + Diphosphate + GMP + L-Glutamate (R01231, EC 6.3.5.2). Catalysed by GMP synthase (glutamine-hydrolysing): guaA.
(3) GMP <=> GDP. ATP + GMP <=> ADP + GDP (R00332, EC 2.7.4.8). Catalysed by guanylate kinase: gmk (MW290_26740).
(4) GDP <=> GTP. ATP + GDP <=> ADP + GTP (R00330, EC 2.7.4.6). Catalysed by nucleoside-diphosphate kinase: ndk.

[Pyrimidine ribonucleotide biosynthesis, UMP => UDP/UTP,CDP/CTP (module M00052, complete in this genome)]
(1) UMP <=> UDP. ATP + UMP <=> ADP + UDP (R00158, EC 2.7.4.22). Catalysed by uridylate kinase: pyrH (MW290_24195).
(2) UDP <=> UTP. ATP + UDP <=> ADP + UTP (R00156, EC 2.7.4.6). Catalysed by nucleoside-diphosphate kinase: ndk.
(3) UTP => CTP. ATP + UTP + Ammonia <=> ADP + Orthophosphate + CTP (R00571, EC 6.3.4.2). Catalysed by CTP synthase: MW290_22435. Alternatively: ATP + UTP + L-Glutamine + H2O <=> ADP + Orthophosphate + CTP + L-Glutamate (R00573, EC 6.3.4.2). Catalysed by CTP synthase: MW290_22435.
(4) CTP <=> CDP. ATP + CDP <=> ADP + CTP (R00570, EC 2.7.4.6). Catalysed by nucleoside-diphosphate kinase: ndk.

[Adenine ribonucleotide degradation, AMP => Urate (module M00958, complete in this genome)]
(1) AMP => IMP. Reaction R00181. No gene is listed for this step.
(2) IMP => Inosine. IMP + H2O <=> Inosine + Orthophosphate (R01126, EC 3.1.3.5). Catalysed by 5'-nucleotidase: MW290_03015, MW290_16645; 5'/3'-nucleotidase: surE (MW290_25175); 5'-nucleotidase / UDP-sugar diphosphatase: MW290_31085.
(3) From the substrate of step 1: AMP => Adenosine. AMP + H2O <=> Adenosine + Orthophosphate (R00183, EC 3.1.3.5). Catalysed by 5'-nucleotidase: MW290_03015, MW290_16645; 5'/3'-nucleotidase: surE; 5'-nucleotidase / UDP-sugar diphosphatase: MW290_31085.
(4) Adenosine => Inosine. Adenosine + H2O <=> Inosine + Ammonia (R01560, EC 3.5.4.4). Catalysed by purine-nucleoside/S-methyl-5'-thioadenosine phosphorylase / adenosine deaminase: pgeF (MW290_19580).
(5) Inosine <=> Hypoxanthine. Inosine + Orthophosphate <=> Hypoxanthine + alpha-D-Ribose 1-phosphate (R01863, EC 2.4.2.1). Catalysed by purine-nucleoside/S-methyl-5'-thioadenosine phosphorylase / adenosine deaminase: pgeF.
(6) Hypoxanthine => Xanthine. Hypoxanthine + NAD+ + H2O <=> Xanthine + NADH + H+ (R01768, EC 1.17.1.4). Catalysed by xanthine dehydrogenase YagR molybdenum-binding subunit: MW290_10580, MW290_13815; xanthine dehydrogenase YagS FAD-binding subunit: MW290_10585, MW290_13810; xanthine dehydrogenase small subunit: xdhA (MW290_06450); xanthine dehydrogenase large subunit: xdhB (MW290_06455); xanthine dehydrogenase YagT iron-sulfur-binding subunit: MW290_10590, paoA (MW290_13805).
(7) Xanthine => Urate. Xanthine + NAD+ + H2O <=> Urate + NADH + H+ (R02103, EC 1.17.1.4). Catalysed by xanthine dehydrogenase YagR molybdenum-binding subunit: MW290_10580, MW290_13815; xanthine dehydrogenase YagS FAD-binding subunit: MW290_10585, MW290_13810; xanthine dehydrogenase small subunit: xdhA; xanthine dehydrogenase large subunit: xdhB; xanthine dehydrogenase YagT iron-sulfur-binding subunit: MW290_10590, paoA.

[Adenine ribonucleotide biosynthesis, IMP => ADP,ATP (module M00049, complete in this genome)]
(1) IMP => N6-(1,2-Dicarboxyethyl)-AMP. GTP + IMP + L-Aspartate <=> GDP + Orthophosphate + N6-(1,2-Dicarboxyethyl)-AMP (R01135, EC 6.3.4.4). Catalysed by adenylosuccinate synthase: MW290_24235.
(2) N6-(1,2-Dicarboxyethyl)-AMP => AMP. N6-(1,2-Dicarboxyethyl)-AMP <=> Fumarate + AMP (R01083, EC 4.3.2.2). Catalysed by adenylosuccinate lyase: purB (MW290_15470).
(3) AMP <=> ADP. ATP + AMP <=> 2 ADP (R00127, EC 2.7.4.3). Catalysed by adenylate kinase: adk (MW290_23110).
(4) ADP <=> ATP. ATP + NDP <=> ADP + Nucleoside triphosphate (R00331, EC 2.7.4.6). Catalysed by nucleoside-diphosphate kinase: ndk.

[Guanine ribonucleotide degradation, GMP => Urate (module M00959, complete in this genome)]
(1) GMP => Guanosine. GMP + H2O <=> Guanosine + Orthophosphate (R01227, EC 3.1.3.5). Catalysed by 5'-nucleotidase: MW290_03015, MW290_16645; 5'/3'-nucleotidase: surE; 5'-nucleotidase / UDP-sugar diphosphatase: MW290_31085.
(2) Guanosine <=> Guanine. Guanosine + Orthophosphate <=> Guanine + alpha-D-Ribose 1-phosphate (R02147, EC 2.4.2.1). Catalysed by purine-nucleoside/S-methyl-5'-thioadenosine phosphorylase / adenosine deaminase: pgeF.
(3) Guanine => Xanthine. Guanine + H2O <=> Xanthine + Ammonia (R01676, EC 3.5.4.3). Catalysed by guanine deaminase: guaD (MW290_06440).
(4) Xanthine => Urate. Reaction R02103 (MW290_10580, MW290_13815, MW290_10585, MW290_13810, xdhA, xdhB, MW290_10590, paoA), as in step 7 of module M00958.

[Further reactions]
* AMP => Adenine. AMP + H2O <=> Adenine + D-Ribose 5-phosphate (R00182, EC 3.2.2.4). Catalysed by AMP nucleosidase: MW290_16080.
* Adenine => Hypoxanthine. Adenine + H2O <=> Hypoxanthine + Ammonia (R01244, EC 3.5.4.2). Catalysed by adenine deaminase: MW290_06405, add (MW290_08680).
* GMP => IMP. IMP + Ammonia + NADP+ <=> GMP + NADPH + H+ (R01134, EC 1.7.1.7). Catalysed by GMP reductase: MW290_17615.
* dGTP => Deoxyguanosine. dGTP + H2O <=> Deoxyguanosine + Triphosphate (R01856, EC 3.1.5.1). Catalysed by dGTPase: MW290_16840.
* dGMP => Deoxyguanosine. dGMP + H2O <=> Deoxyguanosine + Orthophosphate (R01968, EC 3.1.3.5). Catalysed by 5'-nucleotidase: MW290_03015, MW290_16645; 5'/3'-nucleotidase: surE; 5'-nucleotidase / UDP-sugar diphosphatase: MW290_31085.
* dGMP <=> dGDP. ATP + dGMP <=> ADP + dGDP (R02090, EC 2.7.4.8). Catalysed by guanylate kinase: gmk.
* Cytosine => Uracil. Cytosine + H2O <=> Uracil + Ammonia (R00974, EC 3.5.4.1). Catalysed by cytosine/creatinine deaminase: MW290_15565.
* Uracil => UMP. UMP + Diphosphate <=> Uracil + 5-Phospho-alpha-D-ribose 1-diphosphate (R00966, EC 2.4.2.9). Catalysed by uracil phosphoribosyltransferase: upp (MW290_15560), upp (MW290_21105); pyrimidine operon attenuation protein / uracil phosphoribosyltransferase: pyrR (MW290_27650).
* UMP => Uridine. UMP + H2O <=> Uridine + Orthophosphate (R00963, EC 3.1.3.5). Catalysed by 5'-nucleotidase: MW290_03015, MW290_16645; 5'/3'-nucleotidase: surE; 5'-nucleotidase / UDP-sugar diphosphatase: MW290_31085.
* CMP => Cytidine. CMP + H2O <=> Cytidine + Orthophosphate (R00511, EC 3.1.3.5). Catalysed by 5'-nucleotidase: MW290_03015, MW290_16645; 5'/3'-nucleotidase: surE; 5'-nucleotidase / UDP-sugar diphosphatase: MW290_31085.
* Cytidine => Uridine. Cytidine + H2O <=> Uridine + Ammonia (R01878, EC 3.5.4.5). Catalysed by cytidine deaminase: MW290_14500.
* dUMP => dUDP. ATP + dUMP <=> ADP + dUDP (R02098, EC 2.7.4.9). Catalysed by dTMP kinase: tmk.
* dUMP => Deoxyuridine. dUMP + H2O <=> Deoxyuridine + Orthophosphate (R02102, EC 3.1.3.5). Catalysed by 5'-nucleotidase: MW290_03015, MW290_16645; 5'/3'-nucleotidase: surE; 5'-nucleotidase / UDP-sugar diphosphatase: MW290_31085.
* dCMP => Deoxycytidine. dCMP + H2O <=> Deoxycytidine + Orthophosphate (R01664, EC 3.1.3.5). Catalysed by 5'-nucleotidase: MW290_03015, MW290_16645; 5'/3'-nucleotidase: surE; 5'-nucleotidase / UDP-sugar diphosphatase: MW290_31085.
* Deoxycytidine => Deoxyuridine. Deoxycytidine + H2O <=> Deoxyuridine + Ammonia (R02485, EC 3.5.4.5). Catalysed by cytidine deaminase: MW290_14500.
* dCTP => dUTP. dCTP + H2O <=> dUTP + Ammonia (R02325, EC 3.5.4.13). Catalysed by dCTP deaminase: dcd (MW290_17960).
* dTMP => Thymidine. dTMP + H2O <=> Thymidine + Orthophosphate (R01569, EC 3.1.3.5). Catalysed by 5'-nucleotidase: MW290_03015, MW290_16645; 5'/3'-nucleotidase: surE; 5'-nucleotidase / UDP-sugar diphosphatase: MW290_31085.
* Thymidine <=> Thymine. Thymidine + Orthophosphate <=> Thymine + 2-Deoxy-D-ribose 1-phosphate (R01570, EC 2.4.2.4). Catalysed by thymidine phosphorylase: MW290_03925.
* dTTP => dTMP. dTTP + H2O <=> dTMP + Diphosphate (R11323, EC 3.6.1.-). Catalysed by nucleoside triphosphate pyrophosphatase: MW290_18245.
* Adenosine <=> AMP. ATP + Adenosine <=> ADP + AMP (R00185, EC 2.7.1.20). Catalysed by adenosine kinase: MW290_27795.
* Adenosine <=> Adenine. Adenosine + Orthophosphate <=> Adenine + alpha-D-Ribose 1-phosphate (R01561, EC 2.4.2.1). Catalysed by purine-nucleoside/S-methyl-5'-thioadenosine phosphorylase / adenosine deaminase: pgeF.
* Xanthosine 5'-phosphate => Xanthosine. Xanthosine 5'-phosphate + H2O <=> Xanthosine + Orthophosphate (R02719, EC 3.1.3.5). Catalysed by 5'-nucleotidase: MW290_03015, MW290_16645; 5'/3'-nucleotidase: surE; 5'-nucleotidase / UDP-sugar diphosphatase: MW290_31085.
* UTP => UMP. UTP + H2O <=> UMP + Diphosphate (R00662, EC 3.6.1.-). Catalysed by nucleoside triphosphate pyrophosphatase: MW290_18245; UTP pyrophosphatase: MW290_22920.
* CTP => CMP. CTP + H2O <=> CMP + Diphosphate (R00515, EC 3.6.1.-). Catalysed by nucleoside triphosphate pyrophosphatase: MW290_18245.
* XTP => Xanthosine 5'-phosphate. XTP + H2O <=> Xanthosine 5'-phosphate + Diphosphate (R02720, EC 3.6.1.66). Catalysed by XTP/dITP diphosphohydrolase: MW290_06205.
* dIDP <=> dITP. ATP + dIDP <=> ADP + dITP (R03530, EC 2.7.4.6). Catalysed by nucleoside-diphosphate kinase: ndk.
* dITP => 2'-Deoxyinosine 5'-phosphate. dITP + H2O <=> 2'-Deoxyinosine 5'-phosphate + Diphosphate (R03531, EC 3.6.1.66). Catalysed by XTP/dITP diphosphohydrolase: MW290_06205.
* 2'-Deoxyinosine 5'-phosphate => Deoxyinosine. 2'-Deoxyinosine 5'-phosphate + H2O <=> Deoxyinosine + Orthophosphate (R12958, EC 3.1.3.5). Catalysed by 5'-nucleotidase: MW290_03015, MW290_16645; 5'/3'-nucleotidase: surE; 5'-nucleotidase / UDP-sugar diphosphatase: MW290_31085.
* IDP <=> ITP. ATP + IDP <=> ADP + ITP (R00722, EC 2.7.4.6). Catalysed by nucleoside-diphosphate kinase: ndk.
* dAMP <=> dADP. ATP + dAMP <=> ADP + dADP (R01547, EC 2.7.4.3). Catalysed by adenylate kinase: adk.
* dAMP => Deoxyadenosine. dAMP + H2O <=> Deoxyadenosine + Orthophosphate (R02088, EC 3.1.3.5). Catalysed by 5'-nucleotidase: MW290_03015, MW290_16645; 5'/3'-nucleotidase: surE; 5'-nucleotidase / UDP-sugar diphosphatase: MW290_31085.

[Modules complete in this genome]
* Adenine ribonucleotide biosynthesis, IMP => ADP,ATP (M00049)
* Guanine ribonucleotide biosynthesis, IMP => GDP,GTP (M00050)
* Pyrimidine ribonucleotide biosynthesis, UMP => UDP/UTP,CDP/CTP (M00052)
* Deoxyribonucleotide biosynthesis, ADP/GDP/CDP/UDP => dATP/dGTP/dCTP/dUTP (M00053)
* Pyrimidine deoxyribonucleotide biosynthesis, UDP => dTTP (M00938)
* Guanine ribonucleotide degradation, GMP => Urate (M00959)
* Adenine ribonucleotide degradation, AMP => Urate (M00958)
